One subsystem of Path2Models BMID000000142520, a genome-scale metabolic model of Mycoplasma gallisepticum (strain R(high / passage 156)): 6 reactions and 3 genes.
The model assigns no subsystems; reactions are grouped by the KEGG pathway of their KEGG reaction, so a group may be only a fragment of its pathway. Arrows are two-way because the pipeline did not curate directions.

1. Nicotinate D-ribonucleoside:orthophosphate ribosyltransferase, EC 2.4.2.1
   H(+) + nicotinate + alpha-D-ribose 1-phosphate(2-) ⇌ beta-D-ribosylnicotinate + phosphate  (intracellular)
   Genes: MGAH_0364

2. ATP:nicotinamide-nucleotide adenylyltransferase, EC 2.7.7.1, 2.7.7.18
   H(+) + nicotinate beta-D-ribonucleotide + ATP ⇌ diphosphate(3-) + deamido-NAD(2-)  (intracellular)
   Genes: MGAH_0052

3. ATP:nicotinamide-nucleotide adenylyltransferase, EC 2.7.7.1, 2.7.7.18
   H(+) + ATP + beta-nicotinamide D-ribonucleotide ⇌ diphosphate(3-) + NAD(+)  (intracellular)
   Genes: MGAH_0052

4. ATP:NAD+ 2'-phosphotransferase, EC 2.7.1.23
   H(+) + NADP(+) + ADP ⇌ ATP + NAD(+)  (intracellular)
   Genes: MGAH_0291

5. NADPH:NAD+ oxidoreductase, EC 1.6.1.1, 1.6.1.2
   NADPH + NAD(+) ⇌ NADH(2-) + NADP(+)  (intracellular)
   Genes: MGAH_0291

6. N-Ribosylnicotinamide:orthophosphate ribosyltransferase, EC 2.4.2.1
   H(+) + nicotinamide + alpha-D-ribose 1-phosphate(2-) ⇌ beta-nicotinamide D-riboside + phosphate  (intracellular)
   Genes: MGAH_0364

Subsystem: Nicotinate and nicotinamide metabolism